EMBL GEMs Pseudomonas otitidis DSM 17224: Amino acids and related molecules
Organism: Pseudomonas otitidis DSM 17224
5 reactions and 4 genes.
The model file names no subsystems; reactions are grouped by the subsystem or pathway that their identifiers have in BiGG, VMH, KEGG or MetaCyc, so a group may be only a fragment of its pathway.

1. Formimidoylglutamase (FGLU_1), EC 3.5.3.8
   H2O + N-Formimidoyl-L-glutamate -> L-Glutamate + Formamide  (cytosol)

2. Histidinol phosphate transaminase (HSTPTr), EC 2.6.1.9
   L-Glutamate + 3-(Imidazol-4-yl)-2-oxopropyl phosphate -> 2-Oxoglutarate + H+ + L-Histidinol phosphate  (cytosol)
   Genes: WP_074968152.1 or WP_074970325.1

3. Imidazole glycerol 3 phosphate synthase (IG3PS_1), EC 2.4.2.-, 4.1.3.-, 4.3.2.
   L-Glutamine + 5-[(5-phospho-1-deoxyribulos-1-ylamino)methylideneamino]-1-(5-phosphoribosyl)imidazole-4-carboxamide -> 5-Amino-1-(5-Phospho-D-ribosyl)imidazole-4-carboxamide + D-erythro-1-(Imidazol-4-yl)glycerol 3-phosphate + L-Glutamate + 2 H+  (cytosol)
   Genes: WP_044408194.1

4. O succinylhomoserine lyase  methanethiol (SHSL3), EC 4.2.99.9
   O-Succinyl-L-homoserine + Methanethiol -> H+ + L-Methionine + Succinate  (cytosol)

5. Tryptophanase  L cysteine (TRPAS1), EC 4.4.1.1, 4.4.1.28, 4.4.1.8
   L-Cysteine + H2O -> H+ + Hydrogen sulfide + Ammonium + Pyruvate  (cytosol)
   Genes: WP_074972343.1